Caenorhabditis_elegans_metabolic_network_model_iCEL1273 (ImNotaGit/MTA): Collagen biosynthesis
Organism: Caenorhabditis elegans
9 reactions and 19 genes.

reaction | equation | compartment | EC | gene rule | PMID
Procollagen synthesis (unmodified protein) | 2 GTP + 0.324 ATP + 2.324 H2O + 0.072072 L-Alanyl-tRNA(Ala) + 0.048116 L-Arginyl-tRNA(Arg) + 0.033015 L-Asparaginyl-tRNA(Asn) + 0.049284 L-Aspartyl-tRNA(Asp) + 0.027047 L-Cysteinyl-tRNA(Cys) + 0.049537 L-Glutamyl-tRNA(Glu) + 0.046288 L-Glutaminyl-tRNA(Gln) + 0.195952 Glycyl-tRNA(Gly) + 0.014203 L-Histidyl-tRNA(His) + 0.027694 L-Isoleucyl-tRNA(Ile) + 0.033232 L-Leucyl-tRNA(Leu) + 0.036365 L-Lysine-tRNA (Lys) + 0.017249 L-Methionyl-tRNA (Met) + 0.017276 L-Phenylalanyl-tRNA(Phe) + 0.167533 L-Prolyl-tRNA(Pro) + 0.051072 L-Seryl-tRNA(Ser) + 0.042924 L-Threonyl-tRNA(Thr) + 0.004785 L-Tryptophanyl-tRNA(Trp) + 0.022921 L-Tyrosyl-tRNA(Tyr) + 0.043435 L-Valyl-tRNA(Val) => 0.921682 Procollagen (unmodified portion) + 0.006239 Procollagen L-lysine (to be modified) + 0.072079 Procollagen L-proline (to be modified) + 2 GDP + 0.324 ADP + 2.324 H+ + 2.324 Phosphate + 0.072072 tRNA(Ala) + 0.048116 tRNA(Arg) + 0.033015 tRNA(Asn) + 0.049284 tRNA(Asp) + 0.027047 tRNA(Cys) + 0.049537 tRNA (Glu) + 0.046288 tRNA(Gln) + 0.195952 tRNA(Gly) + 0.014203 tRNA(His) + 0.027694 tRNA(Ile) + 0.033232 tRNA(Leu) + 0.036365 tRNA(Lys) + 0.017249 tRNA(Met) + 0.017276 tRNA(Phe) + 0.167533 tRNA(Pro) + 0.051072 tRNA(Ser) + 0.042924 tRNA(Thr) + 0.004785 tRNA(Trp) + 0.022921 tRNA(Tyr) + 0.043435 tRNA(Val) | cytosol | - | - | -
Procollagen-L-proline,2-oxoglutarate:oxygen oxidoreductase (4-hydroxylating) | 2-Oxoglutarate + O2 + Procollagen L-proline (to be modified) => Procollagen trans-4-hydroxy-L-proline + CO2 + Succinate | cytosol | - | C14E2.4 or Y43F8B.19 or dpy-18 or phy-2 or phy-3 or phy-4 | -
Protein lysine,2-oxoglutarate:oxygen oxidoreductase (5-hydroxylating) | 2-Oxoglutarate + O2 + Procollagen L-lysine (to be modified) <=> CO2 + Procollagen 5-hydroxy-L-lysine + Succinate | cytosol | - | let-268 | -
Procollagen synthesis (modified protein) | 0.921682 Procollagen (unmodified portion) + 0.006239 Procollagen 5-hydroxy-L-lysine + 0.072079 Procollagen trans-4-hydroxy-L-proline => Procollagen (modified protein) | cytosol | - | - | -
Procollagen registration | Procollagen (modified protein) => Procollagen (with di-Sulfide bridges for registration) | cytosol | - | pdi-1 or pdi-2 or pdi-3 or pdi-6 or C14B9.2 or M04D5.1 or Y49E10.4 or ZK973.11 | -
Procollagen trimerization | 3 Procollagen (with di-Sulfide bridges for registration) => Procollagen (trimerized) | cytosol | - | TBD | -
Tropocollagen formation | Procollagen (trimerized) => 0.99814 Tropocollagen + 0.00186 Tropocollagen L-tyrosine (to be cross-linked) | cytosol | - | dpy-31 and bli-4 | -
Collagen formation | 0.99814 Tropocollagen + 0.00186 Tropocollagen L-tyrosine (cross-linked) => Collagen | cytosol | - | - | -
Tropocollagen crosslinking by dual oxidase | 2 Tropocollagen L-tyrosine (to be cross-linked) + NADPH + H+ + O2 => 2 Tropocollagen L-tyrosine (cross-linked) + NADP+ + 2 H2O | cytosol | - | bli-3 | -

Genes: let-268, C14E2.4, Y43F8B.19, dpy-18, phy-2, phy-3, phy-4, pdi-1, pdi-2, pdi-3, pdi-6, C14B9.2, M04D5.1, Y49E10.4, ZK973.11, TBD, dpy-31, bli-4, bli-3